One subsystem of Path2Models BMID000000141204, a genome-scale metabolic model of Staphylococcus epidermidis (strain ATCC 35984 / RP62A): 24 reactions and 21 genes.
The model assigns no subsystems; reactions are grouped by the KEGG pathway of their KEGG reaction, so a group may be only a fragment of its pathway. Arrows are two-way because the pipeline did not curate directions.

reaction | equation | compartment | EC | gene rule | PMID
R03898 | H2O + citraconate(2-) <=> D-erythro-3-methylmalate(2-) | intracellular | 4.2.1.35 | SERP1671 or SERP1672 | -
(2R,3S)-3-methylmalate:NAD+ oxidoreductase | NADH(2-) + CO(2) + 2-oxobutanoate <=> D-erythro-3-methylmalate(2-) + NAD(+) | intracellular | 1.1.1.85, 1.1.1.n5 | SERP1670 | -
3-Isopropylmalate:NAD+ oxidoreductase | H(+) + NADH(2-) + (2S)-2-isopropyl-3-oxosuccinate(2-) <=> NAD(+) + (2R,3S)-3-isopropylmalate(2-) | intracellular | 1.1.1.85 | SERP1670 or MetaCyc_GJJB_1734_MONOMER | -
3-Isopropylmalate hydro-lyase | (2R,3S)-3-isopropylmalate(2-) <=> 2-isopropylmaleate(2-) + H2O | intracellular | 4.2.1.33 | SERP1671 or SERP1672 or MetaCyc_GJJB_1735_MONOMER or MetaCyc_GJJB_1736_MONOMER | -
2-Isopropylmalate hydro-lyase | (2S)-2-isopropylmalate(2-) <=> 2-isopropylmaleate(2-) + H2O | intracellular | 4.2.1.33 | SERP1671 or SERP1672 or MetaCyc_GJJB_1735_MONOMER or MetaCyc_GJJB_1736_MONOMER | -
L-leucine:NAD+ oxidoreductase (deaminating) | H(+) + NADH(2-) + NH4(+) + 4-methyl-2-oxopentanoate <=> L-leucine zwitterion + H2O + NAD(+) | intracellular | 1.4.1.9 | SERP0195 | -
L-Leucine:2-oxoglutarate aminotransferase | 4-methyl-2-oxopentanoate + L-glutamate <=> L-leucine zwitterion + 2-oxoglutarate | intracellular | 2.6.1.42, 2.6.1.6, 2.6.1.67 | SERP0195 or MetaCyc_GJJB_215_MONOMER | -
L-Valine:2-oxoglutarate aminotransferase | 3-methyl-2-oxobutanoate + L-glutamate <=> L-valine zwitterion + 2-oxoglutarate | intracellular | 2.6.1.42, 2.6.1.6 | SERP0195 or MetaCyc_GJJB_215_MONOMER | -
L-Isoleucine:2-oxoglutarate aminotransferase | 2-oxoglutarate + L-isoleucine zwitterion <=> (S)-3-methyl-2-oxovalerate + L-glutamate | intracellular | 2.6.1.42, 2.6.1.67 | SERP0195 or MetaCyc_GJJB_215_MONOMER | -
(R)-2,3-Dihydroxy-3-methylpentanoate hydro-lyase | H2O + (S)-3-methyl-2-oxovalerate <=> (2R,3R)-2,3-dihydroxy-3-methylpentanoate | intracellular | 4.2.1.9 | SERP1665 or MetaCyc_GJJB_1729_MONOMER | -
(R)-2,3-Dihydroxy-3-methylpentanoate:NADP+ oxidoreductase (isomerizing) | H(+) + (R)-3-hydroxy-3-methyl-2-oxopentanoate + NADPH <=> (2R,3R)-2,3-dihydroxy-3-methylpentanoate + NADP(+) | intracellular | 1.1.1.86 | SERP1668 | -
(R)-2,3-Dihydroxy-3-methylbutanoate:NADP+ oxidoreductase (isomerizing) | H(+) + 3-hydroxy-3-methyl-2-oxobutanoate + NADPH <=> NADP(+) + 2,3-dihydroxy-3-methylbutanoate | intracellular | 1.1.1.86 | SERP1668 | -
2,3-Dihydroxy-3-methylbutanoate hydro-lyase | 2,3-dihydroxy-3-methylbutanoate <=> H2O + 3-methyl-2-oxobutanoate | intracellular | 4.2.1.9 | SERP1665 or MetaCyc_GJJB_1729_MONOMER | -
acetyl-CoA:3-methyl-2-oxobutanoate C-acetyltransferase (thioester-hydrolysing, carboxymethyl-forming) | H2O + acetyl-CoA(4-) + 3-methyl-2-oxobutanoate <=> H(+) + CoA + (2S)-2-isopropylmalate(2-) | intracellular | 2.3.3.13, 4.1.3.12 | SERP1669 or MetaCyc_GJJB_1733_MONOMER | -
L-Valine:pyruvate aminotransferase | 3-methyl-2-oxobutanoate + L-alanine zwitterion <=> L-valine zwitterion + pyruvate | intracellular | 2.6.1.66 | SERP0195 | -
pyruvate:2-oxobutanoate acetaldehydetransferase (decarboxylating) | H(+) + 2-oxobutanoate + pyruvate <=> (S)-2-hydroxy-2-ethyl-3-oxobutanoate + CO(2) | intracellular | 2.2.1.6, 4.1.3.18 | SERP1666 or SERP1667 or SERP2155 or MetaCyc_GJJB_1731_MONOMER or MetaCyc_GJJB_1730_MONOMER or MetaCyc_GJJB_2232_MONOMER | -
(S)-2-Aceto-2-hydroxybutanoate:NADP+ oxidoreductase (isomerizing) | (S)-2-hydroxy-2-ethyl-3-oxobutanoate <=> (R)-3-hydroxy-3-methyl-2-oxopentanoate | intracellular | 1.1.1.86, 5.4.99.3 | SERP1668 | -
pyruvate:pyruvate acetaldehydetransferase (decarboxylating) | H(+) + 2 pyruvate <=> CO(2) + 2-acetyllactate | intracellular | 2.2.1.6, 4.1.3.18 | SERP1666 or SERP1667 or SERP2155 or MetaCyc_GJJB_1731_MONOMER or MetaCyc_GJJB_1730_MONOMER or MetaCyc_GJJB_2232_MONOMER | -
2-Acetolactate methylmutase | 3-hydroxy-3-methyl-2-oxobutanoate <=> 2-acetyllactate | intracellular | 1.1.1.86, 5.4.99.3 | SERP1668 | -
R01652 | H(+) + (2S)-2-isopropyl-3-oxosuccinate(2-) <=> CO(2) + 4-methyl-2-oxopentanoate | intracellular | 1.1.1.85 | SERP1670 | -
L-Valine:NAD+ oxidoreductase(deaminating) | H(+) + NADH(2-) + NH4(+) + 3-methyl-2-oxobutanoate <=> L-valine zwitterion + H2O + NAD(+) | intracellular | 1.4.1.23, 1.4.1.9 | SERP0195 | -
L-Isoleucine:NAD+ oxidoreductase(deaminating) | H2O + L-isoleucine zwitterion + NAD(+) <=> H(+) + NADH(2-) + NH4(+) + (S)-3-methyl-2-oxovalerate | intracellular | 1.4.1.9 | SERP0195 | -
L-threonine ammonia-lyase (2-oxobutanoate-forming) | NH4(+) + 2-oxobutanoate <=> L-threonine zwitterion | intracellular | 4.3.1.19 | SERP1673 or MetaCyc_GJJB_1737_MONOMER | -
(R)-2-Methylmalate hydro-lyase | H2O + citraconate(2-) <=> D-citramalate(2-) | intracellular | 4.2.1.35 | SERP1671 or SERP1672 | -

Subsystem: Valine, leucine and isoleucine biosynthesis